One subsystem of 47715.587 (emmamglass/ProbioticsAndWomensHealth), a genome-scale metabolic model of Lacticaseibacillus rhamnosus: 21 reactions and 25 genes.
The model file names no subsystems; reactions are grouped by the subsystem or pathway that their identifiers have in BiGG, VMH, KEGG or MetaCyc, so a group may be only a fragment of its pathway.
Identifiers like lro:LOCK900_0526 are KEGG genes, often of other species, which seem to stand in for this genome's matching genes.

1. L-Cystine L-Cysteine-Lyase (Deaminating), EC 4.4.1.1, 4.4.1.8
   L-Cystine + H2O ⇌ Thiocysteine + NH3 + Pyruvate  (cytosol)
   Genes: lro:LOCK900_0526 or lrg:LRHM_0815 or lro:LOCK900_0330

2. 3-Mercaptopyruvate:cyanide sulfurtransferase, EC 2.8.1.2
   Mercaptopyruvate + Sulfite ⇌ Pyruvate + H2S2O3  (cytosol)
   Genes: bri:FDF13_08965

3. Beta-cystathionase, EC 4.4.1.8
   (2R)-2-azaniumyl-4-{[(2R)-2-azaniumyl-2-carboxylatoethyl]sulfanyl}butanoate + H2O → Homocysteine + NH3 + Pyruvate  (cytosol)
   Genes: lro:LOCK900_0526 or lrg:LRHM_0815 or lro:LOCK900_0330

4. 5-Methyltetrahydrofolate:L-homocysteine S-methyltransferase, EC 2.1.1.13
   Homocysteine + 5-Methyltetrahydrofolate ⇌ L-Methionine + Tetrahydrofolate  (cytosol)
   Genes: daa:AKL17_2636

5. L-Methionine methanethiol-lyase (deaminating), EC 4.4.1.11
   H2O + L-Methionine → MTTL + NH3 + 2-Oxobutyrate  (cytosol)
   Genes: ppun:PP4_08180

6. Methionine Adenosyltransferase, EC 2.5.1.6
   H2O + ATP + L-Methionine → Phosphate + PPi + S-Adenosyl-L-methionine + H+  (cytosol)
   Genes: lrh:LGG_00842

7. DNA (cytosine-5-)-methyltransferase, EC 2.1.1.37
   DNA cytosine + S-Adenosyl-L-methionine ⇌ DNA 5-methylcytosine + S-Adenosyl-homocysteine + H+  (cytosol)
   Genes: dsw:QR90_05065

8. S-Adenosyl-L-homocysteine homocysteinylribohydrolase, EC 3.2.2.9
   H2O + S-Adenosyl-homocysteine ⇌ S-Ribosylhomocysteine + Adenine  (cytosol)
   Genes: lrl:LC705_01317

9. S-Methyl-5'-Thioadenosine:Phosphate S-Methyl-5-Thio-Alpha-D-Ribosyl-Transferase, EC 2.4.2.28
   methylthioribose-1-phosphate + Adenine → 5-Methylthioadenosine + Phosphate  (cytosol)
   Genes: thef:E1B22_09150

10. 5'-methylthioadenosine nucleosidase, EC 3.2.2.16, 3.2.2.9
   H2O + 5-Methylthioadenosine ⇌ 5-Methylthio-D-ribose + Adenine  (cytosol)
   Genes: lrl:LC705_01317

11. S-(5-deoxy-D-ribos-5-yl)-L-homocysteine homocysteine-lyase[(4S)-4,5-dihydroxypentan-2,3-dione-forming], EC 4.4.1.21
   S-Ribosylhomocysteine → N-(3-Oxododecanoyl)homoserine lactone + Homocysteine  (cytosol)
   Genes: lrh:LGG_00750

12. 5-Methyltetrahydropteroyltriglutamate---Homocysteine S-Methyltransferase, EC 2.1.1.14
   Homocysteine + 5-Methyltetrahydropteroyltri-L-glutamate → L-Methionine + Tetrahydropteroyltri-L-glutamate  (cytosol)
   Genes: lro:LOCK900_0693 or lro:LOCK900_0543

13. 2-keto-4-methylthiobutyrate transamination, EC 2.6.1.5, 2.6.1.57
   4-methylthio 2-oxobutyrate + L-Glutamate ⇌ 2-Oxoglutarate + L-Methionine  (cytosol)
   Genes: mdv:C5Q96_00430 or lra:LRHK_3012

14. L-methionine:oxidized-thioredoxin S-oxidoreductase, EC 1.8.4.13, 1.8.4.14
   H2O + L-Methionine + trdox ⇌ L-Methionine S-oxide + trdrd  (cytosol)
   Genes: lro:LOCK900_1223

15. Homoserine O-Succinyltransferase, EC 2.3.1.46
   Succinyl-CoA + L-Homoserine → O-Succinyl-L-homoserine + CoA  (cytosol)
   Genes: csci:HDCHBGLK_03308

16. Acetyl-CoA:L-homoserine O-acetyltransferase, EC 2.3.1.31
   Acetyl-CoA + L-Homoserine → O-Acetyl-L-homoserine + CoA  (cytosol)
   Genes: csci:HDCHBGLK_03308

17. L-Serine hydro-lyase (deaminating), EC 4.3.1.17
   L-Serine ⇌ Dehydroalanine + H2O  (cytosol)
   Genes: lrl:LC705_01234 or lrl:LC705_01235

18. 3-Mercaptolactate:NAD+ oxidoreductase, EC 1.1.1.27
   3-Mercaptolactate + NAD ⇌ NADH + H+ + Mercaptopyruvate  (cytosol)
   Genes: lrh:LGG_00606 or lrh:LGG_02591 or lrh:LGG_01324 or lca:LSEI_2549

19. Serine Acetyltransferase, EC 2.3.1.30
   Acetyl-CoA + L-Serine ⇌ O-Acetyl-L-serine + CoA  (cytosol)
   Genes: mpl:Mpal_1220

20. Cysteine Synthase, EC 2.5.1.47, 2.5.1.65
   H2S + O-Acetyl-L-serine → Acetate + L-Cysteine  (cytosol)
   Genes: lrh:LGG_00568

21. L-Cysteine Hydrogen-Sulfide-Lyase (Deaminating; Pyruvate-Forming), EC 4.1.99.1, 4.4.1.1, 4.4.1.28
   L-Cysteine + H2O → H2S + NH3 + Pyruvate + H+  (cytosol)
   Genes: lro:LOCK900_0526 or lrg:LRHM_0815 or lro:LOCK900_0330

Subsystem: Cysteine and methionine metabolism